One subsystem of AGORA2 Enterococcus faecium ERV1, a genome-scale metabolic model of Enterococcus faecium ERV1, version 2.01: 11 reactions and 16 genes.

- D-Erythrose 4-phosphate + H2O + Phosphoenolpyruvate → 2-Dehydro-3-deoxy-D-arabino-heptonate 7-phosphate + phosphate in the cytosol. 3-deoxy-D-arabino-heptulosonate 7-phosphate synthetase (EC 4.1.2.15), encoded by unknown genes and HMPREF1361_RS00985.
- 2-Dehydro-3-deoxy-D-arabino-heptonate 7-phosphate → 3-Dehydroquinate + phosphate in the cytosol. 3-dehydroquinate synthase (EC 4.2.3.4), encoded by HMPREF1361_RS00990 or aroB.
- 3-Dehydroquinate → 3-Dehydroshikimate + H2O in the cytosol. 3-dehydroquinate dehydratase, irreversible (EC 4.2.1.10), encoded by HMPREF1361_RS07345 or E6A31_RS09485.
- 3-Dehydroshikimate + H+ + NADPH ⇌ NADP+ + Shikimate in the cytosol. shikimate dehydrogenase (EC 1.1.1.25), encoded by HMPREF1361_RS00025 or aroE.
- ATP + Shikimate → ADP + H+ + Shikimate 5-phosphate in the cytosol. shikimate kinase (EC 2.7.1.71), encoded by 1134819.3.208_1.peg.
- Phosphoenolpyruvate + Shikimate 5-phosphate ⇌ 5-O-(1-Carboxyvinyl)-3-phosphoshikimate + phosphate in the cytosol. 3-phosphoshikimate 1-carboxyvinyltransferase (EC 2.5.1.19), encoded by 1134819.3.207_6.peg.
- 5-O-(1-Carboxyvinyl)-3-phosphoshikimate → chorismate + phosphate in the cytosol. chorismate synthase (EC 4.2.3.5), encoded by 1134819.3.205_9.peg.
- chorismate → Prephenate in the cytosol. chorismate mutase (EC 5.4.99.5), encoded by 1134819.3.2444_10.peg.
- L-Arogenate + Oxaloacetate ⇌ L-aspartate + Prephenate in the cytosol. L-arogenate:2-oxoglutarate aminotransferase (EC 2.6.1.57), encoded by 1134819.3.2323_21.peg or 1134819.3.2795_18.peg or 1134819.3.661_21.peg or 1134819.3.951_21.peg.
- H+ + Prephenate → CO2 + H2O + keto-phenylpyruvate in the cytosol. prephenate dehydratase (EC 4.2.1.51), encoded by 1134819.3.209_13.peg.
- 2-Oxoglutarate + L-phenylalanine ⇌ L-glutamate + keto-phenylpyruvate in the cytosol. Phenylalanine Transaminase (EC 2.6.1.1, 2.6.1.42, 2.6.1.5, 2.6.1.57, 2.6.1.58, 2.6.1.9), encoded by 1134819.3.2323_21.peg or 1134819.3.2795_18.peg or 1134819.3.661_21.peg or 1134819.3.951_21.peg.

Subsystem: Phenylalanine metabolism